Cardiolipin Biosynthesis CL(20:2(11Z,14Z)/18:1(9Z)/18:1(9Z)/18:2(9Z,12Z)) (SMP0240556)

Organism: Homo sapiens
Category: Metabolite Pathway / Metabolic

Description:
Cardiolipin (CL) is an important component of the inner mitochondrial membrane where it constitutes about 20% of the total lipid composition. It is essential for the optimal function of numerous enzymes that are involved in mitochondrial energy metabolism (Wikipedia). Cardiolipin biosynthesis occurs mainly in the mitochondria, but there also exists an alternative synthesis route for CDP-diacylglycerol that takes place in the endoplasmic reticulum. This second route may supplement this pathway. All membrane-localized enzymes are coloured dark green in the image. First, dihydroxyacetone phosphate (or glycerone phosphate) from glycolysis is used by the cytosolic enzyme glycerol-3-phosphate dehydrogenase [NAD(+)] to synthesize sn-glycerol 3-phosphate. Second, the mitochondrial outer membrane enzyme glycerol-3-phosphate acyltransferase esterifies an acyl-group to the sn-1 position of sn-glycerol 3-phosphate to form 1-acyl-sn-glycerol 3-phosphate (lysophosphatidic acid or LPA). Third, the enzyme 1-acyl-sn-glycerol-3-phosphate acyltransferase converts LPA into phosphatidic acid (PA or 1,2-diacyl-sn-glycerol 3-phosphate) by esterifying an acyl-group to the sn-2 position of the glycerol backbone. PA is then transferred to the inner mitochondrial membrane to continue cardiolipin synthesis. Fourth, magnesium-dependent phosphatidate cytidylyltransferase catalyzes the conversion of PA into CDP-diacylglycerol. Fifth, CDP-diacylglycerol--glycerol-3-phosphate 3-phosphatidyltransferase synthesizes phosphatidylglycerophosphate (PGP). Sixth, phosphatidylglycerophosphatase and protein-tyrosine phosphatase dephosphorylates PGP to form phosphatidylglycerol (PG). Last, cardiolipin synthase catalyzes the synthesis of cardiolipin by transferring a phosphatidyl group from a second CDP-diacylglycerol to PG. It requires a divalent metal cation cofactor.

Proteins:
Glycerol-3-phosphate dehydrogenase [NAD(+)], cytoplasmic (GPD1, P21695); 1-Acyl-sn-glycerol-3-phosphate acyltransferase epsilon (AGPAT5, Q9NUQ2); Phosphatidate cytidylyltransferase 2 (CDS2, O95674); CDP-diacylglycerol--glycerol-3-phosphate 3-phosphatidyltransferase, mitochondrial (PGS1, Q32NB8); Phosphatidylglycerophosphatase and protein-tyrosine phosphatase 1 (PTPMT1, Q8WUK0); Cardiolipin synthase (CRLS1, Q9UJA2); Glycerol-3-phosphate acyltransferase

Genes in the diagram:
GPAM

Metabolites:
CDP-DG(18:1(9Z)/18:2(9Z,12Z)); Coenzyme A; Cytidine monophosphate; Cytidine triphosphate; Dihydroxyacetone phosphate; Eicosadienoyl-CoA; Glycerol 3-phosphate; Hydrogen Ion; LysoPA(20:2(11Z,14Z)/0:0); NAD; NADH; Oleoyl-CoA; PA(20:2(11Z,14Z)/18:1(9Z)); PG(16:0/16:0); Phosphate; Pyrophosphate; Water

Reactions among these elements:
1. Dihydroxyacetone phosphate + NADH => Glycerol 3-phosphate + NAD; enzyme: Glycerol-3-phosphate dehydrogenase [NAD(+)], cytoplasmic (GPD1)
2. Eicosadienoyl-CoA + Glycerol 3-phosphate => Coenzyme A + LysoPA(20:2(11Z,14Z)/0:0); enzyme: Glycerol-3-phosphate acyltransferase (GPAM)

References:
PMID 16678169, PMID 21173190, PMID 22409430, PMID 16460752, PMID 24549054, PMID 7772607, PMID 14702039, PMID 17974005